De Novo Triacylglycerol Biosynthesis TG(16:1(9Z)/18:1(11Z)/22:2(13Z,16Z)) (SMP0021343, PW022218)

Organism: Homo sapiens
Category: Metabolic

Description
A triglyceride (TG, triacylglycerol, TAG, or triacylglyceride) is an ester derived from glycerol and three fatty acids. Triglycerides are the main constituents of body fat in humans and other animals, as well as vegetable fat. They are also present in the blood to enable the bidirectional transference of adipose fat and blood glucose from the liver, and are a major component of human skin oils. (Wikipedia) De novo biosynthesis of triglycerides is also known as the phosphatidic acid pathway, and it is mainly associated with the liver and adipose tissue. All membrane-localized enzymes are coloured dark green in the image. First, dihydroxyacetone phosphate (or glycerone phosphate) from glycolysis is used by the cytosolic enzyme glycerol-3-phosphate dehydrogenase [NAD(+)] to synthesize sn-glycerol 3-phosphate. Second, the mitochondrial outer membrane enzyme glycerol-3-phosphate acyltransferase esterifies an acyl-group to the sn-1 position of sn-glycerol 3-phosphate to form 1-acyl-sn-glycerol 3-phosphate (lysophosphatidic acid or LPA). The next three steps are localized to the endoplasmic reticulum membrane. The enzyme 1-acyl-sn-glycerol-3-phosphate acyltransferase converts LPA into phosphatidic acid (1,2-diacyl-sn-glycerol 3-phosphate) by esterifying an acyl-group to the sn-2 position of the glycerol backbone. Next, magnesium-dependent phosphatidate phosphatase catalyzes the conversion of phosphatidic acid into diacylglycerol. Last, the enzyme diacylglycerol O-acyltransferase synthesizes triacylglycerol from diacylglycerol and a fatty acyl-CoA.

Reactions
1. NADH + Dihydroxyacetone phosphate + Hydrogen Ion => NAD + Glycerol 3-phosphate; enzyme: Glycerol-3-phosphate dehydrogenase [NAD(+)], cytoplasmic (GPD1)
2. Palmitoleyl-CoA + Glycerol 3-phosphate => Coenzyme A + LPA(16:1(9Z)/0:0); enzyme: Glycerol-3-phosphate acyltransferase 1, mitochondrial (GPAM)
3. LPA(16:1(9Z)/0:0) + cis-Vaccenoyl-CoA => Coenzyme A + PA(16:1(9Z)/18:1(11Z)); enzyme: 1-acyl-sn-glycerol-3-phosphate acyltransferase alpha (AGPAT1)
4. PA(16:1(9Z)/18:1(11Z)) + Water => DG(16:1(9Z)/18:1(11Z)/0:0) + Phosphate; enzyme: Phosphatidate phosphatase LPIN1 (LPIN1)
5. DG(16:1(9Z)/18:1(11Z)/0:0) + Docosadienoyl-CoA => Coenzyme A + TG(16:1(9Z)/18:1(11Z)/22:2(13Z,16Z)); enzyme: Diacylglycerol O-acyltransferase 1 (DGAT1)

Linked pathways
Glycolysis via Dihydroxyacetone phosphate

Proteins
Glycerol-3-phosphate acyltransferase 1, mitochondrial (GPAM, Q9HCL2); Glycerol-3-phosphate dehydrogenase [NAD(+)], cytoplasmic (GPD1, P21695); 1-acyl-sn-glycerol-3-phosphate acyltransferase alpha (AGPAT1, Q99943); Diacylglycerol O-acyltransferase 1 (DGAT1, O75907); Phosphatidate phosphatase LPIN1 (LPIN1, Q14693)

Metabolites
Coenzyme A; DG(16:1(9Z)/18:1(11Z)/0:0); Dihydroxyacetone phosphate; Docosadienoyl-CoA; Glycerol 3-phosphate; Hydrogen Ion; LPA(16:1(9Z)/0:0); NAD; NADH; PA(16:1(9Z)/18:1(11Z)); Palmitoleyl-CoA; Phosphate; TG(16:1(9Z)/18:1(11Z)/22:2(13Z,16Z)); Water; cis-Vaccenoyl-CoA

References
PMID 18238778, PMID 21873652, PMID 16214399, PMID 8944226, PMID 24549054, PMID 7772607, PMID 14702039, PMID 17974005